Cysteine and methionine metabolism - Francisella tularensis subsp. tularensis WY96-3418
KEGG pathway ftw00270
Organism: Francisella tularensis subsp. tularensis WY96-3418 (Prokaryotes > Bacteria > other Gammaproteobacteria > Francisella)
Derived from the reference map by orthology, which does not show that the pathway is active here.
Class: Metabolism > Amino acid metabolism

Reactions:
  L-Methionine => S-Adenosyl-L-methionine. Orthophosphate + Diphosphate + S-Adenosyl-L-methionine <=> ATP + L-Methionine + H2O (R00177, EC 2.5.1.6). Catalysed by S-adenosylmethionine synthetase: metK (FTW_0239).
  S-Adenosyl-L-methionine => S-Adenosylmethioninamine. S-Adenosyl-L-methionine + H+ <=> S-Adenosylmethioninamine + CO2 (R00178, EC 4.1.1.50). Catalysed by S-adenosylmethionine decarboxylase: FTW_1644.
  S-Adenosylmethioninamine => 5'-Methylthioadenosine. S-Adenosylmethioninamine + Putrescine <=> 5'-Methylthioadenosine + Spermidine (R01920, EC 2.5.1.16). Catalysed by spermidine synthase: speE (FTW_1643).
  5'-Methylthioadenosine => 5-Methylthio-D-ribose. 5'-Methylthioadenosine + H2O <=> Adenine + 5-Methylthio-D-ribose (R01401, EC 3.2.2.9). Catalysed by adenosylhomocysteine/aminodeoxyfutalosine nucleosidase: mtnN (FTW_1677).
  5'-Methylthioadenosine => S-Methyl-5-thio-D-ribose 1-phosphate. 5'-Methylthioadenosine + Orthophosphate <=> Adenine + S-Methyl-5-thio-D-ribose 1-phosphate (R01402, EC 2.4.2.28). Catalysed by purine-nucleoside/S-methyl-5'-thioadenosine phosphorylase / adenosine deaminase: FTW_1120.
  L-Aspartate => 4-Phospho-L-aspartate. ATP + L-Aspartate <=> ADP + 4-Phospho-L-aspartate (R00480, EC 2.7.2.4). Catalysed by bifunctional aspartokinase / homoserine dehydrogenase 1: FTW_1648.
  4-Phospho-L-aspartate => L-Aspartate 4-semialdehyde. L-Aspartate 4-semialdehyde + Orthophosphate + NADP+ <=> 4-Phospho-L-aspartate + NADPH + H+ (R02291, EC 1.2.1.11). Catalysed by aspartate-semialdehyde dehydrogenase: asd (FTW_1649).
  L-Aspartate 4-semialdehyde <=> L-Homoserine. L-Homoserine + NAD+ <=> L-Aspartate 4-semialdehyde + NADH + H+ (R01773, EC 1.1.1.3). Catalysed by bifunctional aspartokinase / homoserine dehydrogenase 1: FTW_1648.
  L-Aspartate 4-semialdehyde <=> L-Homoserine. L-Homoserine + NADP+ <=> L-Aspartate 4-semialdehyde + NADPH + H+ (R01775, EC 1.1.1.3). Catalysed by bifunctional aspartokinase / homoserine dehydrogenase 1: FTW_1648.
  S-Adenosyl-L-homocysteine => S-Ribosyl-L-homocysteine. S-Adenosyl-L-homocysteine + H2O <=> S-Ribosyl-L-homocysteine + Adenine (R00194, EC 3.2.2.9). Catalysed by adenosylhomocysteine/aminodeoxyfutalosine nucleosidase: mtnN.
  2-Oxobutanoate <=> (S)-2-Aminobutanoate. (S)-2-Aminobutanoate + 2-Oxoglutarate <=> 2-Oxobutanoate + L-Glutamate (R10991, EC 2.6.1.42). Catalysed by branched-chain amino acid aminotransferase: ilvE (FTW_1868).
  (S)-2-Aminobutanoate => gamma-L-Glutamyl-L-2-aminobutyrate. ATP + L-Glutamate + (S)-2-Aminobutanoate <=> ADP + Orthophosphate + gamma-L-Glutamyl-L-2-aminobutyrate (R10993, EC 6.3.2.2). Catalysed by glutamate---cysteine ligase: gshA (FTW_1701).
  gamma-L-Glutamyl-L-2-aminobutyrate => Ophthalmate. ATP + gamma-L-Glutamyl-L-2-aminobutyrate + Glycine <=> ADP + Orthophosphate + Ophthalmate (R10994, EC 6.3.2.3). Catalysed by glutathione synthase: gshB (FTW_0819).
  3-Sulfino-L-alanine <=> L-Alanine + Sulfur dioxide (R00863, EC 4.1.1.12). Catalysed by aspartate 4-decarboxylase: FTW_1358.
  3-Sulfino-L-alanine => 3-Sulfinylpyruvate. 3-Sulfino-L-alanine + 2-Oxoglutarate <=> 3-Sulfinylpyruvate + L-Glutamate (R02619, EC 2.6.1.1). Catalysed by aspartate aminotransferase: FTW_1208, FTW_1295.
  Mercaptopyruvate => Pyruvate. Mercaptopyruvate + Thioredoxin <=> Hydrogen sulfide + Pyruvate + Thioredoxin disulfide (R03105, EC 2.8.1.2). Catalysed by thiosulfate/3-mercaptopyruvate sulfurtransferase: FTW_1986.
  L-Cysteine <=> Mercaptopyruvate. L-Cysteine + 2-Oxoglutarate <=> Mercaptopyruvate + Glutamate (R00896, EC 2.6.1.1). Catalysed by aspartate aminotransferase: FTW_1208, FTW_1295.
  L-Cysteate <=> 3-Sulfopyruvate. L-Cysteate + 2-Oxoglutarate <=> 3-Sulfopyruvate + L-Glutamate (R02433, EC 2.6.1.1). Catalysed by aspartate aminotransferase: FTW_1208, FTW_1295.
  L-Serine => Dehydroalanine. L-Serine <=> Dehydroalanine + H2O (R00590, EC 4.3.1.17). Catalysed by L-serine dehydratase: sdaA (FTW_1434).
  O-Phospho-L-serine <=> 3-Phosphonooxypyruvate. O-Phospho-L-serine + 2-Oxoglutarate <=> 3-Phosphonooxypyruvate + L-Glutamate (R04173, EC 2.6.1.52). Catalysed by phosphoserine aminotransferase: serC (FTW_0980).
  3-Phosphonooxypyruvate <=> 3-Phospho-D-glycerate. 3-Phospho-D-glycerate + NAD+ <=> 3-Phosphonooxypyruvate + NADH + H+ (R01513, EC 1.1.1.95). Catalysed by D-3-phosphoglycerate dehydrogenase / 2-oxoglutarate reductase: FTW_0716.
  1-Aminocyclopropane-1-carboxylate => 2-Oxobutanoate. 1-Aminocyclopropane-1-carboxylate + H2O <=> 2-Oxobutanoate + Ammonia (R00997, EC 3.5.99.7). Catalysed by 1-aminocyclopropane-1-carboxylate deaminase: FTW_1135.
  (2R)-3-Sulfolactate <=> 3-Sulfopyruvate. (2R)-3-Sulfolactate + NAD+ <=> 3-Sulfopyruvate + NADH + H+ (R07136, EC 1.1.1.37). Catalysed by malate dehydrogenase: mdh (FTW_1007).
